One subsystem of Path2Models BMID000000142491, a genome-scale metabolic model of Streptococcus pneumoniae SPNA45: 1 reaction and 1 gene.
The model assigns no subsystems; reactions are grouped by the KEGG pathway of their KEGG reaction, so a group may be only a fragment of its pathway. Arrows are two-way because the pipeline did not curate directions.

1. delta2-isopentenyl-diphosphate:tRNA isopentenyltransferase, EC 2.5.1.75, 2.5.1.8
   Dimethylallyl diphosphate + polynucleotide <-> diphosphate(3-) + tRNA containing 6-isopentenyladenosine  (intracellular)
   Genes: SPNA45_01012

Subsystem: Zeatin biosynthesis